One subsystem of Model Exported from COBRA Toolbox (CarolinSchulte/Rlv3481-lifestyles), a genome-scale metabolic model of an organism or community that the file does not name: 3 reactions.

Boundary reactions, cytosol_0, enters the system: TPP; Riboflavin; Pyridoxol.

Subsystem: Sink